One subsystem of The Consensus Genome-Scale Metabolic Model of Yeast (hongzhonglu/digital_cell_course), a genome-scale metabolic model of Saccharomyces cerevisiae S288C: 4 reactions and 7 genes.

reaction | equation | compartment | EC | gene rule | PMID
aldehyde dehydrogenase (2-phenylethanol, NAD) | H+ + NADH + phenylacetaldehyde → 2-phenylethanol + NAD | cytoplasm | 1.1.1.-, 1.1.1.1, 1.1.1.284 | ADH5 [YBR145W] or SFA1 [YDL168W] or ADH1 [YOL086C] | 12702265
aldehyde dehydrogenase (2-phenylethanol, NAD) | H+ + NADH + phenylacetaldehyde → 2-phenylethanol + NAD | mitochondrion | 1.1.1.1 | ADH4 [YGL256W] or ADH3 [YMR083W] | 12499363
aldehyde dehydrogenase (phenylacetaldehyde, NAD) | H2O + NAD + phenylacetaldehyde → 2 H+ + NADH + phenylacetic acid | cytoplasm | 1.2.1.3 | ALD3 [YMR169C] or ALD2 [YMR170C] | 8801420
R06790 | H+ + phenylacetic acid → 4-hydroxyphenyl acetate | cytoplasm | - | - | -

Genes: ADH5, SFA1, ADH1, ADH4, ADH3, ALD3, ALD2

Subsystem: Phenylalanine metabolism